Path2Models BMID000000140286: Phenylalanine metabolism
Organism: Treponema brennaborense (strain DSM 12168 / CIP 105900 / DD5/3)
7 reactions and 11 genes.
The model assigns no subsystems; reactions are grouped by the KEGG pathway of their KEGG reaction, so a group may be only a fragment of its pathway. Arrows are two-way because the pipeline did not curate directions.

reaction | equation | compartment | EC | gene rule | PMID
Phenylacetate:CoA ligase | diphosphate(3-) + AMP + phenylacetyl-CoA(4-) <-> CoA + ATP + phenylacetate | intracellular | 6.2.1.-, 6.2.1.30 | Trebr_0670 or Trebr_1986 or MetaCyc_GHVD_683_MONOMER or MetaCyc_GHVD_2035_MONOMER | -
L-Phenylalanine:2-oxoglutarate aminotransferase | 2-oxoglutarate + L-phenylalanine <-> keto-phenylpyruvate + L-glutamate | intracellular | 2.6.1.1, 2.6.1.24, 2.6.1.42, 2.6.1.5, 2.6.1.57, 2.6.1.58, 2.6.1.60, 2.6.1.7, 2.6.1.9 | Trebr_0668 or Trebr_1638 or Trebr_1512 or MetaCyc_GHVD_1551_MONOMER or MetaCyc_GHVD_2197_MONOMER | -
L-phenylalanine:NAD+ oxidoreductase (deaminating) | H2O + NAD(+) + L-phenylalanine <-> H(+) + NADH(2-) + NH4(+) + keto-phenylpyruvate | intracellular | 1.4.1.20, 1.4.1.9 | Trebr_0668 or Trebr_1512 or Trebr_1638 | -
acetaldehyde:NAD+ oxidoreductase (CoA-acetylating) | H(+) + NADH(2-) + acetyl-CoA(4-) <-> CoA + acetaldehyde + NAD(+) | intracellular | 1.2.1.10 | MetaCyc_GHVD_2468_MONOMER | -
4-hydroxy-2-oxopentanoate pyruvate-lyase (acetaldehyde-forming) | pyruvate + acetaldehyde <-> 4-hydroxy-2-oxopentanoate | intracellular | 4.1.3.39 | Trebr_0812 | -
L-Phenylalanine:oxygen oxidoreductase (deaminating) | H2O + dioxygen + L-phenylalanine <-> NH4(+) + keto-phenylpyruvate + hydrogen peroxide | intracellular | 1.4.3.2 | Trebr_0668 or Trebr_1512 or Trebr_1638 | -
L-phenylalanine:pyruvate aminotransferase | pyruvate + L-phenylalanine <-> keto-phenylpyruvate + L-alanine zwitterion | intracellular | 2.6.1.58 | Trebr_0668 or Trebr_1512 or Trebr_1638 | -